AGORA2 Blautia nov ERR2230064: Biotin metabolism
Organism: Blautia nov ERR2230064
4 reactions and 7 genes.

- 8-Amino-7-oxononanoate + S-Adenosyl-L-methionine ⇌ S-Adenosyl-4-methylthio-2-oxobutanoate + 7,8-Diaminononanoate in the cytosol. adenosylmethionine-8-amino-7-oxononanoate transaminase (EC 2.6.1.62), encoded by ERR2230064.contigs.RAST.CDS.2997.
- ATP + CO2 + 7,8-Diaminononanoate → ADP + Dethiobiotin + 3 H+ + phosphate in the cytosol. dethiobiotin synthase (EC 6.3.3.3), encoded by ERR2230064.contigs.RAST.CDS.2998.
- S-Adenosyl-L-methionine + Dethiobiotin + Sulfur → Biotin + 5-Deoxyadenosine + H+ + L-methionine in the cytosol. Biotin synthase (EC 2.8.1.6), encoded by ERR2230064.contigs.RAST.CDS.2999.
- Holocarboxylase (biotin covalent bound to Lys residue of apoC) + ATP + Bicarbonate → ADP + Carboxybiotin-carboxyl-carrier protein + H+ + phosphate in the cytosol. biotin-carboxyl-carrier-protein:carbon-dioxide ligase (ADP-forming), encoded by unknown gene and ERR2230064.contigs.RAST.CDS.556 and ERR2230064.contigs.RAST.CDS.558 and (ERR2230064.contigs.RAST.CDS.337 or ERR2230064.contigs.RAST.CDS.1803).